SRR9220028.asm1 (Gibbons-Lab/2021_microbiome_course_data): Carbohydrate Metabolism
Organism: an organism or community that the file does not name
13 reactions and 12 genes.
The model file names no subsystems; reactions are grouped by the subsystem or pathway that their identifiers have in BiGG, VMH, KEGG or MetaCyc, so a group may be only a fragment of its pathway.

- H2O + Lactose-6-phosphate <=> D-Galactose 6-phosphate + Beta-D-Glucose in the cytosol. 6-phospho-beta-galactosidase, encoded by k141_38_152.
- ATP + Beta-D-Glucose => ADP + Beta D glucose 6 phosphate + H+ in the cytosol. ATP D-glucose 6-phosphotransferase, encoded by k141_44_85.
- D-Glucose <=> Beta-D-Glucose in the cytosol. Alpha-D-Glucose 1-epimerase, encoded by k141_40_32.
- Arbutin 6-phosphate + H2O => Beta D glucose 6 phosphate + Hydroquinone in the cytosol. Arbutin 6-phosphate glucohydrolase, encoded by k141_38_11.
- (S)-2-Acetolactate + H+ => R Acetoin + CO2 in the cytosol. Acetolactate decarboxylase (EC 4.1.1.5), encoded by k141_38_173. Rhea 21580, 21581; KEGG R02948; MetaNetX MNXR95270.
- N-Acetyl-D-mannosamine + ATP => N-Acetyl-D-mannosamine 6-phosphate + ADP + H+ in the cytosol. N-acetyl-D-mannosamine kinase, encoded by k141_3_186.
- ATP + D-Gluconate => 6-Phospho-D-gluconate + ADP + H+ in the cytosol. Gluconokinase, encoded by k141_21_27.
- ATP + D-Glucose => ADP + D-Glucose 6-phosphate + H+ in the cytosol. Hexokinase (D-glucose:ATP), encoded by k141_44_85.
- ATP + D-Fructose => ADP + D-Fructose 6-phosphate + H+ in the cytosol. Hexokinase (D-fructose:ATP), encoded by k141_11_161.
- ATP + Deamino-NAD+ + Ammonium => AMP + NAD+ + Diphosphate + H+ in the cytosol. NAD synthase (nh3), encoded by k141_11_147.
- 2-Phosphoglycolate + H2O => Glycolate + Phosphate in the cytosol. Phosphoglycolate phosphatase, encoded by k141_40_174.
- ATP + D-Ribose => ADP + Alpha-D-Ribose 5-phosphate + H+ in the cytosol. Ribokinase reversible, encoded by k141_11_161.
- ATP + D-Tagatose 6-phosphate => ADP + D-Tagatose 1,6-biphosphate + H+ in the cytosol. Tagatose-6-phosphate kinase, encoded by k141_11_222 and k141_11_223.